A KEGG organism pathway
Organism: Rickettsia amblyommatis GAT-30V (Prokaryotes > Bacteria > Alphaproteobacteria > Rickettsia)
The steps and any description are KEGG's general ones. This genome's genes are matched to them by orthology.

## Reaction sequence 1 (genes listed for only part of it)
1. L-Aspartate => 4-Phospho-L-aspartate. ATP + L-Aspartate <=> ADP + 4-Phospho-L-aspartate (R00480, EC 2.7.2.4). Catalysed by aspartate kinase: MCE_07400.
2. 4-Phospho-L-aspartate => L-Aspartate 4-semialdehyde. L-Aspartate 4-semialdehyde + Orthophosphate + NADP+ <=> 4-Phospho-L-aspartate + NADPH + H+ (R02291, EC 1.2.1.11). Catalysed by aspartate-semialdehyde dehydrogenase: MCE_02960.
3. L-Aspartate 4-semialdehyde => (2S,4S)-4-Hydroxy-2,3,4,5-tetrahydrodipicolinate. L-Aspartate 4-semialdehyde + Pyruvate <=> (2S,4S)-4-Hydroxy-2,3,4,5-tetrahydrodipicolinate + H2O (R10147, EC 4.3.3.7). Catalysed by 4-hydroxy-tetrahydrodipicolinate synthase: MCE_03860.
4. (2S,4S)-4-Hydroxy-2,3,4,5-tetrahydrodipicolinate => 2,3,4,5-Tetrahydrodipicolinate. 2,3,4,5-Tetrahydrodipicolinate + NAD+ + H2O <=> (2S,4S)-4-Hydroxy-2,3,4,5-tetrahydrodipicolinate + NADH + H+ (R04198, EC 1.17.1.8). Catalysed by 4-hydroxy-tetrahydrodipicolinate reductase: MCE_01590. Alternatively: 2,3,4,5-Tetrahydrodipicolinate + NADP+ + H2O <=> (2S,4S)-4-Hydroxy-2,3,4,5-tetrahydrodipicolinate + NADPH + H+ (R04199, EC 1.17.1.8). Catalysed by 4-hydroxy-tetrahydrodipicolinate reductase: MCE_01590.
5. 2,3,4,5-Tetrahydrodipicolinate => N-Succinyl-2-L-amino-6-oxoheptanedioate. Succinyl-CoA + 2,3,4,5-Tetrahydrodipicolinate + H2O <=> CoA + N-Succinyl-2-L-amino-6-oxoheptanedioate (R04365, EC 2.3.1.117). Catalysed by 2,3,4,5-tetrahydropyridine-2,6-dicarboxylate N-succinyltransferase: dapD (MCE_01920).
6. N-Succinyl-2-L-amino-6-oxoheptanedioate <=> N-Succinyl-LL-2,6-diaminoheptanedioate. Reaction R04475. No gene is listed for this step.
7. N-Succinyl-LL-2,6-diaminoheptanedioate => LL-2,6-Diaminoheptanedioate. N-Succinyl-LL-2,6-diaminoheptanedioate + H2O <=> Succinate + LL-2,6-Diaminoheptanedioate (R02734, EC 3.5.1.18). Catalysed by succinyl-diaminopimelate desuccinylase: MCE_00350.
8. LL-2,6-Diaminoheptanedioate <=> meso-2,6-Diaminoheptanedioate (R02735, EC 5.1.1.7). Catalysed by diaminopimelate epimerase: dapF (MCE_03780).
9. meso-2,6-Diaminoheptanedioate => L-Lysine. Reaction R00451. No gene is listed for this step.

## Further reactions
- meso-2,6-Diaminoheptanedioate => UDP-N-acetylmuramoyl-L-alanyl-gamma-D-glutamyl-meso-2,6-diaminopimelate. ATP + UDP-N-acetylmuramoyl-L-alanyl-D-glutamate + meso-2,6-Diaminoheptanedioate <=> ADP + Orthophosphate + UDP-N-acetylmuramoyl-L-alanyl-gamma-D-glutamyl-meso-2,6-diaminopimelate (R02788, EC 6.3.2.13). Catalysed by UDP-N-acetylmuramoyl-L-alanyl-D-glutamate--2,6-diaminopimelate ligase: murE (MCE_06085).
- UDP-N-acetylmuramoyl-L-alanyl-gamma-D-glutamyl-meso-2,6-diaminopimelate => UDP-N-acetylmuramoyl-L-alanyl-D-glutamyl-6-carboxy-L-lysyl-D-alanyl-D-alanine. ATP + UDP-N-acetylmuramoyl-L-alanyl-gamma-D-glutamyl-meso-2,6-diaminopimelate + D-Alanyl-D-alanine <=> ADP + Orthophosphate + UDP-N-acetylmuramoyl-L-alanyl-D-glutamyl-6-carboxy-L-lysyl-D-alanyl-D-alanine (R04617, EC 6.3.2.10). Catalysed by UDP-N-acetylmuramoyl-tripeptide--D-alanyl-D-alanine ligase: MCE_06080.

Name of this pathway: Lysine biosynthesis - Rickettsia amblyommatis GAT-30V
KEGG pathway ram00300
Class: Metabolism > Amino acid metabolism
